One subsystem of AGORA2 Escherichia coli KTE124, a genome-scale metabolic model of Escherichia coli KTE124, version 2.01: 28 reactions and 17 genes.

- 2-Octaprenyl-3-methyl-6-methoxy-1,4-benzoquinone + NADPH + O2 -> H2O + NADP+ + 2-Octaprenyl-3-methyl-5-hydroxy-6-methoxy-1,4-benzoquinone in the cytosol. oxidoreductase (EC 1.14.13.-), encoded by 1169381.3.774_16.peg.
- S-Adenosyl-L-methionine + 2-Octaprenyl-3-methyl-5-hydroxy-6-methoxy-1,4-benzoquinone <-> S-Adenosyl-L-homocysteine + Ubiquinone-8 in the cytosol. 3-demethylubiquinone-9 3-o-methyltransferase (EC 2.1.1.64), encoded by 1169381.3.2579_11.peg or 1169381.3.2579_11.peg.
- S-Adenosyl-L-homocysteine + Menaquinol 7 + NADP+ -> 2-Demethylmenaquinone 7 + S-Adenosyl-L-methionine + NADPH in the cytosol. S-adenosylmethione,2-demthylmenaquinone methyltransferase (menaquinone 7), no gene assigned.
- 2-Demethylmenaquinone 7 + CO2 + NADH + Diphosphate -> 1,4-Dihydroxy-2-naphthoate + all-trans-Heptaprenyl diphosphate + NAD+ in the cytosol. 1,4-dihydroxy-2-naphthoate polyprenyltransferase (EC 2.5.1.74), no gene assigned.
- 1,4-Dihydroxy-2-naphthoate + all-trans-Octaprenyl diphosphate -> 2-Demethylmenaquinone 8 + CO2 + H+ + Diphosphate in the cytosol. 1,4-dihydroxy-2-naphthoate octaprenyltransferase, encoded by 1169381.3.4382.peg.
- 2-Demethylmenaquinone 8 + S-Adenosyl-L-methionine <-> S-Adenosyl-L-homocysteine + H+ + Menaquinone 8 in the cytosol. S-adenosylmethione:2-demthylmenaquinone methyltransferase (menaquinone 8), encoded by 1169381.3.4288.peg.
- 1,4-Dihydroxy-2-naphthoate + H+ + all-trans-Octaprenyl diphosphate -> 2-Demethylmenaquinol 8 + CO2 + Diphosphate in the cytosol. 1,4-dihydroxy-2-naphthoate octaprenyltransferase (EC 2.5.1.74), no gene assigned.
- 2-Demethylmenaquinol 8 + S-Adenosyl-L-methionine -> S-Adenosyl-L-homocysteine + H+ + Menaquinol 8 in the cytosol. S-adenosylmethione:2-demthylmenaquinole methyltransferase (menaquinone 8) (EC 2.1.1.163), no gene assigned.
- 2-Octaprenyl-3-methyl-5-hydroxy-6-methoxy-1,4-benzoquinol + S-Adenosyl-L-methionine -> S-Adenosyl-L-homocysteine + H+ + Ubiquinol-8 in the cytosol. 3-Dimethylubiquinonol 3-methyltransferase (EC 2.1.1.64), no gene assigned.
- 2-Octaprenyl-6-hydroxyphenol + S-Adenosyl-L-methionine -> 2-Octaprenyl-6-methoxyphenol + S-Adenosyl-L-homocysteine + H+ in the cytosol. 2-octaprenyl-6-hydroxyphenol methylase (EC 2.1.1.222, 2.1.1.64), encoded by 1169381.3.2579_11.peg or 1169381.3.2579_11.peg.
- 2-Octaprenyl-6-methoxyphenol + O2 -> 2-Octaprenyl-6-methoxy-1,4-benzoquinone + H2O in the cytosol. 2-octaprenyl-6-methoxyphenol hydroxylase (EC 1.14.13.-), encoded by 1169381.3.3210.peg.
- 2-Octaprenyl-6-methoxyphenol + 2 ATP + 3 H2O + NAD+ -> 2-Octaprenyl-6-methoxy-1,4-benzoquinol + 2 ADP + 3 H+ + NADH + 2 phosphate in the cytosol. 2-octaprenyl-6-methoxyphenol hydroxylase (anaerobic) (EC 1.14.13.-), no gene assigned.
- 2-Octaprenyl-6-methoxy-1,4-benzoquinol + S-Adenosyl-L-methionine -> 2-Octaprenyl-3-methyl-6-methoxy- 1,4-benzoquinol + S-Adenosyl-L-homocysteine + H+ in the cytosol. 2-Octaprenyl-6-methoxy-benzoquinol methylase (EC 2.1.1.201), no gene assigned.
- 2-Octaprenyl-3-methyl-6-methoxy- 1,4-benzoquinol + 2 ATP + 3 H2O + NAD+ -> 2-Octaprenyl-3-methyl-5-hydroxy-6-methoxy-1,4-benzoquinol + 2 ADP + 3 H+ + NADH + 2 phosphate in the cytosol. 2-Octaprenyl-3-methyl-6-methoxy-1,4-benzoquinol hydroxylase (anaerobic) (EC 1.14.13.-), no gene assigned.
- chorismate -> 4-hydroxybenzoate + Pyruvate in the cytosol. Chorismate pyruvate lyase (EC 4.1.3.40), encoded by 1169381.3.4500_1.peg.
- 4-hydroxybenzoate + all-trans-Octaprenyl diphosphate -> 3-Octaprenyl-4-hydroxybenzoate + Diphosphate in the cytosol. Hydroxybenzoate octaprenyltransferase (EC 2.5.1.39), encoded by 1169381.3.4501_4.peg.
- 3-Octaprenyl-4-hydroxybenzoate + H+ -> 2-Octaprenylphenol + CO2 in the cytosol. Octaprenyl-hydroxybenzoate decarboxylase (EC 4.1.1.-), encoded by 1169381.3.4296_6.peg.
- 2-Octaprenylphenol + H+ + NADPH + O2 -> 2-Octaprenyl-6-hydroxyphenol + H2O + NADP+ in the cytosol. R04987 (EC 1.14.13.-), encoded by 1169381.3.3209.peg.
- 2-Octaprenylphenol + 2 ATP + 3 H2O + NAD+ -> 2-Octaprenyl-6-hydroxyphenol + 2 ADP + 3 H+ + NADH + 2 phosphate in the cytosol. 2-Octaprenylphenol hydroxylase (anaerobic), no gene assigned.
- 2-Oxoglutarate + H+ + Isochorismate <-> 2-Succinyl-6-hydroxy-2,4-cyclohexadiene-1-carboxylate + CO2 + Pyruvate in the cytosol. 2 succinyl 6 hydroxy 2 4 cyclohexadiene 1 carboxylate synthase (EC 4.2.99.20, 2.2.1.9), no gene assigned.
- 2-Succinyl-6-hydroxy-2,4-cyclohexadiene-1-carboxylate -> H2O + o-Succinylbenzoate in the cytosol. O-succinylbenzoate-CoA synthase (EC 4.2.1.-), encoded by 1169381.3.2610.peg.
- ATP + CoA + o-Succinylbenzoate -> AMP + Diphosphate + O-Succinylbenzoyl-CoA in the cytosol. o-succinylbenzoate-CoA ligase (EC 6.2.1.26), encoded by 1169381.3.2609.peg.
- H+ + O-Succinylbenzoyl-CoA -> 1,4-Dihydroxy-2-naphthoyl-CoA + H2O in the cytosol. 1,4-dihydroxy-2-naphthoyl-CoA synthase, encoded by WIM_RS11415.
- 1,4-Dihydroxy-2-naphthoyl-CoA + H2O -> CoA + 1,4-Dihydroxy-2-naphthoate + H+ in the cytosol. 1,4-dihydroxy-2-naphthoyl-CoA hydrolase, encoded by 1169381.3.1893.peg.
- O-Succinylbenzoyl-CoA -> CoA + 1,4-Dihydroxy-2-naphthoate in the cytosol. naphthoate synthase (EC 4.1.3.36), encoded by 1169381.3.2611.peg.
- chorismate <-> Isochorismate in the cytosol. isochorismate synthase (EC 5.4.99.6), encoded by 1169381.3.2614.peg.
- 2-Oxoglutarate + H+ + Isochorismate -> 2-Succinyl-5-enolpyruvyl-6-hydroxy-3-cyclohexene-1-carboxylate + CO2 in the cytosol. 2-succinyl-5-enolpyruvyl-6-hydroxy-3-cyclohexene-1-carboxylic-acid synthase (EC 2.2.1.9), encoded by 1169381.3.2613.peg.
- 2-Succinyl-5-enolpyruvyl-6-hydroxy-3-cyclohexene-1-carboxylate -> 2-Succinyl-6-hydroxy-2,4-cyclohexadiene-1-carboxylate + Pyruvate in the cytosol. 2-succinyl-6-hydroxy-2,4-cyclohexadiene-1-carboxylate synthase (EC 4.2.99.20), encoded by 1169381.3.2612.peg.

Genes: 1169381.3.774_16.peg, 1169381.3.3210.peg, 1169381.3.4288.peg, 1169381.3.4500_1.peg, 1169381.3.4382.peg, WIM_RS11415, 1169381.3.2579_11.peg, 1169381.3.4501_4.peg, 1169381.3.2614.peg, 1169381.3.1893.peg, 1169381.3.3209.peg, 1169381.3.2611.peg, 1169381.3.4296_6.peg, 1169381.3.2613.peg, 1169381.3.2612.peg, 1169381.3.2609.peg, 1169381.3.2610.peg

Subsystem: Ubiquinone and other terpenoid-quinone biosynthesis